One subsystem of LPL_RA8 (Devlin-Moyer/macaw), a genome-scale metabolic model of Lactiplantibacillus plantarum WCFS1: 3 reactions and 2 genes.

- (-)CH2H4folate + NADP+ <-> 5-10-METHENYL-THF-GLU-N + NADPH in the system. 5,10-methylenetetrahydrofolate:NADP+ oxidoreductase;methylenetetrahydrofolate dehydrogenase;NADP-dependent methylenetetrahydrofolate dehydrogenase;NADP-dependent methylene tetrahydrofolate dehydrogenase;NADP+-dependent methylenetetrahydrofolate dehydrogenase (EC 1.5.1.5), encoded by lp_1599.
- 5-10-METHENYL-THF-GLU-N + H2O <-> FORMYL-THF-GLU-N + H+ in the system. 5,10-methenyl-tetrahydropteroyl-[gamma-Glu] 5-hydrolase (decyclizing);methenyl tetrahydrofolate cyclohydrolase;5,10-methenyltetrahydrofolate 5-hydrolase (decyclizing);methenyltetrahydrofolate cyclohydrolase (EC 3.5.4.9), encoded by lp_1599.
- ATP + formate + H4PteGlun -> ADP + FORMYL-THF-GLU-N + phosphate in the system. formate:tetrahydropteroylpolyglutamate ligase;formyltetrahydrofolate synthetase;formate--tetrahydrofolate ligase;formate:tetrahydrofolate ligase;formate-tetrahydrofolate ligase (EC 6.3.4.3), encoded by lp_1779.

Subsystem: formate assimilation into 5,10-methylenetetrahydrofolate